# RNA degradation - Thermofilum adornatum 1910b
KEGG pathway thb03018
Organism: Thermofilum adornatum 1910b (Prokaryotes > Archaea > Thermoproteota > Thermofilum)
Derived from the reference map by orthology, which does not show that the pathway is active here.
Class: Genetic Information Processing > Folding, sorting and degradation

The correct processing, quality control and turnover of cellular RNA molecules are critical to many aspects in the expression of genetic information. In eukaryotes, two major pathways of mRNA decay exist and both pathways are initiated by poly(A) shortening of the mRNA. In the 5' to 3' pathway, this is followed by decapping which then permits the 5' to 3' exonucleolytic degradation of transcripts. In the 3' to 5' pathway, the exosome, a large multisubunit complex, plays a key role. The exosome exists in archaeal cells, too. In bacteria, endoribonuclease E, a key enzyme involved in RNA decay and processing, organizes a protein complex called degradosome. RNase E or R interacts with the phosphate-dependent exoribonuclease polynucleotide phosphorylase, DEAD-box helicases, and additional factors in the RNA-degrading complex.

## Genes
N186_03565: hypothetical protein [K07573]
N186_03860: RNA-binding protein [K03679]
N186_03870: RNA-binding protein [K12589]
N186_03865: exosome complex exonuclease Rrp41 [K11600]
eno (N186_01480): enolase [K01689; EC 4.2.1.11]
N186_09225: hypothetical protein [K12574; EC 3.1.-.-]
